Water-water cycle in an organism or community that the file does not name (part 126 of 206)
Subsystem of Model Exported from COBRA Toolbox (emilpaulitz/PCM), a genome-scale metabolic model of an organism or community that the file does not name. It holds 4779 reactions and 70 genes.

2909. photosystem II (PSII_h_EXP_3557), EC 1.10.3.9
   2 H2O, water [chloroplast] + 4 H+, proton [chloroplast] + 4 Photon [chloroplast] + 2 Plastoquinone-9 [chloroplast] + 0.00847227 prot_G00024 [chloroplast] + 0.00585607 prot_G00137 [chloroplast] + 0.00852701 prot_G00232 [chloroplast] + 0.0043989 prot_G00284 [chloroplast] + 0.00411388 prot_G00503 [chloroplast] + 0.00354605 prot_G00579 [chloroplast] + 0.0105973 prot_G00800 [chloroplast] + 0.00334461 prot_G00816 [chloroplast] + 0.00747528 prot_G01199 [chloroplast] + 0.0170967 prot_G01673 [chloroplast] + 0.0033811 prot_G01684 [chloroplast] + 0.0118793 prot_G01761 [chloroplast] + 0.014829 prot_G01779 [chloroplast] + 0.0144323 prot_P56761 [chloroplast] + 0.00342562 prot_P56779 [chloroplast] + 0.00150243 prot_P56781 [chloroplast] + 0.0025454 prot_P56782 [chloroplast] + 0.00239724 prot_P56790 [chloroplast] + 0.00163125 prot_P60129 [chloroplast] + 0.00139477 prot_P61839 [chloroplast] + 0.00161446 prot_P62095 [chloroplast] + 0.00152104 prot_P62100 [chloroplast] + 0.00138054 prot_P62109 [chloroplast] + 0.00172321 prot_P62113 [chloroplast] -> O2, oxygen [chloroplast] + 4 H+, proton [thylakoidLumen] + 2 Plastoquinol-9 [chloroplast]
   Genes: ATTanz_1_CG10430 and ATTanz_1_CG11250 and ATTanz_1_CG11570 and ATTanz_1_CG12230 and ATTanz_1_1G15490 and ATTanz_1_1G42390 and ATTanz_1_1G59910 and ATTanz_1_1G70640 and ATTanz_1_2G14190 and ATTanz_1_2G29960 and ATTanz_1_3G30260 and ATTanz_1_3G46540 and ATTanz_1_4G14150 and AtCg00070 and AtCg00080 and AtCg00220 and AtCg00270 and AtCg00300 and AtCg00550 and AtCg00560 and AtCg00570 and AtCg00580 and AtCg00690 and AtCg00700

2910. photosystem II (PSII_h_EXP_3558), EC 1.10.3.9
   2 H2O, water [chloroplast] + 4 H+, proton [chloroplast] + 4 Photon [chloroplast] + 2 Plastoquinone-9 [chloroplast] + 0.00847227 prot_G00024 [chloroplast] + 0.00585607 prot_G00137 [chloroplast] + 0.00852701 prot_G00232 [chloroplast] + 0.0043989 prot_G00284 [chloroplast] + 0.00411388 prot_G00503 [chloroplast] + 0.00354605 prot_G00579 [chloroplast] + 0.0105973 prot_G00800 [chloroplast] + 0.00334461 prot_G00816 [chloroplast] + 0.00747528 prot_G01199 [chloroplast] + 0.0170967 prot_G01731 [chloroplast] + 0.0118793 prot_G01761 [chloroplast] + 0.0033811 prot_G01765 [chloroplast] + 0.014829 prot_G01779 [chloroplast] + 0.0144323 prot_P56761 [chloroplast] + 0.00342562 prot_P56779 [chloroplast] + 0.00150243 prot_P56781 [chloroplast] + 0.0025454 prot_P56782 [chloroplast] + 0.00239724 prot_P56790 [chloroplast] + 0.00163125 prot_P60129 [chloroplast] + 0.00139477 prot_P61839 [chloroplast] + 0.00161446 prot_P62095 [chloroplast] + 0.00152104 prot_P62100 [chloroplast] + 0.00138054 prot_P62109 [chloroplast] + 0.00172321 prot_P62113 [chloroplast] -> O2, oxygen [chloroplast] + 4 H+, proton [thylakoidLumen] + 2 Plastoquinol-9 [chloroplast]
   Genes: ATTanz_1_CG10430 and ATTanz_1_CG11360 and ATTanz_1_CG11450 and ATTanz_1_CG12230 and ATTanz_1_1G15490 and ATTanz_1_1G42390 and ATTanz_1_1G59910 and ATTanz_1_1G70640 and ATTanz_1_2G14190 and ATTanz_1_2G29960 and ATTanz_1_3G30260 and ATTanz_1_3G46540 and ATTanz_1_4G14150 and AtCg00070 and AtCg00080 and AtCg00220 and AtCg00270 and AtCg00300 and AtCg00550 and AtCg00560 and AtCg00570 and AtCg00580 and AtCg00690 and AtCg00700

2911. photosystem II (PSII_h_EXP_3559), EC 1.10.3.9
   2 H2O, water [chloroplast] + 4 H+, proton [chloroplast] + 4 Photon [chloroplast] + 2 Plastoquinone-9 [chloroplast] + 0.00847227 prot_G00024 [chloroplast] + 0.00585607 prot_G00137 [chloroplast] + 0.00852701 prot_G00232 [chloroplast] + 0.0043989 prot_G00284 [chloroplast] + 0.00411388 prot_G00503 [chloroplast] + 0.00354605 prot_G00579 [chloroplast] + 0.0105973 prot_G00800 [chloroplast] + 0.00334461 prot_G00816 [chloroplast] + 0.00747528 prot_G01199 [chloroplast] + 0.0033811 prot_G01722 [chloroplast] + 0.0118793 prot_G01761 [chloroplast] + 0.0167511 prot_G01767 [chloroplast] + 0.014829 prot_G01779 [chloroplast] + 0.0144323 prot_P56761 [chloroplast] + 0.00342562 prot_P56779 [chloroplast] + 0.00150243 prot_P56781 [chloroplast] + 0.0025454 prot_P56782 [chloroplast] + 0.00239724 prot_P56790 [chloroplast] + 0.00163125 prot_P60129 [chloroplast] + 0.00139477 prot_P61839 [chloroplast] + 0.00161446 prot_P62095 [chloroplast] + 0.00152104 prot_P62100 [chloroplast] + 0.00138054 prot_P62109 [chloroplast] + 0.00172321 prot_P62113 [chloroplast] -> O2, oxygen [chloroplast] + 4 H+, proton [thylakoidLumen] + 2 Plastoquinol-9 [chloroplast]
   Genes: ATTanz_1_CG10430 and ATTanz_1_CG11350 and ATTanz_1_CG11460 and ATTanz_1_CG12230 and ATTanz_1_1G15490 and ATTanz_1_1G42390 and ATTanz_1_1G59910 and ATTanz_1_1G70640 and ATTanz_1_2G14190 and ATTanz_1_2G29960 and ATTanz_1_3G30260 and ATTanz_1_3G46540 and ATTanz_1_4G14150 and AtCg00070 and AtCg00080 and AtCg00220 and AtCg00270 and AtCg00300 and AtCg00550 and AtCg00560 and AtCg00570 and AtCg00580 and AtCg00690 and AtCg00700

2912. photosystem II (PSII_h_EXP_356), EC 1.10.3.9
   2 H2O, water [chloroplast] + 4 H+, proton [chloroplast] + 4 Photon [chloroplast] + 2 Plastoquinone-9 [chloroplast] + 0.00847227 prot_G00024 [chloroplast] + 0.00585607 prot_G00137 [chloroplast] + 0.00852701 prot_G00232 [chloroplast] + 0.0043989 prot_G00284 [chloroplast] + 0.00411388 prot_G00503 [chloroplast] + 0.00354605 prot_G00579 [chloroplast] + 0.00334461 prot_G00816 [chloroplast] + 0.00721216 prot_G01079 [chloroplast] + 0.0106338 prot_G01365 [chloroplast] + 0.0106965 prot_G01588 [chloroplast] + 0.0033811 prot_G01636 [chloroplast] + 0.0266649 prot_G01696 [chloroplast] + 0.0170967 prot_G01731 [chloroplast] + 0.0144323 prot_P56761 [chloroplast] + 0.00342562 prot_P56779 [chloroplast] + 0.00150243 prot_P56781 [chloroplast] + 0.0025454 prot_P56782 [chloroplast] + 0.00239724 prot_P56790 [chloroplast] + 0.00163125 prot_P60129 [chloroplast] + 0.00139477 prot_P61839 [chloroplast] + 0.00161446 prot_P62095 [chloroplast] + 0.00152104 prot_P62100 [chloroplast] + 0.00138054 prot_P62109 [chloroplast] + 0.00172321 prot_P62113 [chloroplast] -> O2, oxygen [chloroplast] + 4 H+, proton [thylakoidLumen] + 2 Plastoquinol-9 [chloroplast]
   Genes: ATTanz_1_CG10360 and ATTanz_1_CG10590 and ATTanz_1_CG11040 and ATTanz_1_CG11450 and ATTanz_1_1G15490 and ATTanz_1_1G42390 and ATTanz_1_1G59910 and ATTanz_1_1G70640 and ATTanz_1_2G14190 and ATTanz_1_2G29960 and ATTanz_1_3G30260 and ATTanz_1_4G28350 and ATTanz_1_5G66040 and AtCg00070 and AtCg00080 and AtCg00220 and AtCg00270 and AtCg00300 and AtCg00550 and AtCg00560 and AtCg00570 and AtCg00580 and AtCg00690 and AtCg00700

2913. photosystem II (PSII_h_EXP_3560), EC 1.10.3.9
   2 H2O, water [chloroplast] + 4 H+, proton [chloroplast] + 4 Photon [chloroplast] + 2 Plastoquinone-9 [chloroplast] + 0.00847227 prot_G00024 [chloroplast] + 0.00585607 prot_G00137 [chloroplast] + 0.00852701 prot_G00232 [chloroplast] + 0.0043989 prot_G00284 [chloroplast] + 0.00411388 prot_G00503 [chloroplast] + 0.00354605 prot_G00579 [chloroplast] + 0.0105973 prot_G00800 [chloroplast] + 0.00334461 prot_G00816 [chloroplast] + 0.00747528 prot_G01199 [chloroplast] + 0.0266649 prot_G01619 [chloroplast] + 0.0033811 prot_G01684 [chloroplast] + 0.0170967 prot_G01717 [chloroplast] + 0.0118793 prot_G01761 [chloroplast] + 0.0144323 prot_P56761 [chloroplast] + 0.00342562 prot_P56779 [chloroplast] + 0.00150243 prot_P56781 [chloroplast] + 0.0025454 prot_P56782 [chloroplast] + 0.00239724 prot_P56790 [chloroplast] + 0.00163125 prot_P60129 [chloroplast] + 0.00139477 prot_P61839 [chloroplast] + 0.00161446 prot_P62095 [chloroplast] + 0.00152104 prot_P62100 [chloroplast] + 0.00138054 prot_P62109 [chloroplast] + 0.00172321 prot_P62113 [chloroplast] -> O2, oxygen [chloroplast] + 4 H+, proton [thylakoidLumen] + 2 Plastoquinol-9 [chloroplast]
   Genes: ATTanz_1_CG10500 and ATTanz_1_CG11150 and ATTanz_1_CG11570 and ATTanz_1_CG12230 and ATTanz_1_1G15490 and ATTanz_1_1G42390 and ATTanz_1_1G59910 and ATTanz_1_1G70640 and ATTanz_1_2G14190 and ATTanz_1_2G29960 and ATTanz_1_3G30260 and ATTanz_1_3G46540 and ATTanz_1_4G14150 and AtCg00070 and AtCg00080 and AtCg00220 and AtCg00270 and AtCg00300 and AtCg00550 and AtCg00560 and AtCg00570 and AtCg00580 and AtCg00690 and AtCg00700

2914. photosystem II (PSII_h_EXP_3561), EC 1.10.3.9
   2 H2O, water [chloroplast] + 4 H+, proton [chloroplast] + 4 Photon [chloroplast] + 2 Plastoquinone-9 [chloroplast] + 0.00847227 prot_G00024 [chloroplast] + 0.00585607 prot_G00137 [chloroplast] + 0.00852701 prot_G00232 [chloroplast] + 0.0043989 prot_G00284 [chloroplast] + 0.00411388 prot_G00503 [chloroplast] + 0.00354605 prot_G00579 [chloroplast] + 0.0105973 prot_G00800 [chloroplast] + 0.00334461 prot_G00816 [chloroplast] + 0.00747528 prot_G01199 [chloroplast] + 0.0266649 prot_G01619 [chloroplast] + 0.0118793 prot_G01761 [chloroplast] + 0.0033811 prot_G01765 [chloroplast] + 0.0167511 prot_G01767 [chloroplast] + 0.0144323 prot_P56761 [chloroplast] + 0.00342562 prot_P56779 [chloroplast] + 0.00150243 prot_P56781 [chloroplast] + 0.0025454 prot_P56782 [chloroplast] + 0.00239724 prot_P56790 [chloroplast] + 0.00163125 prot_P60129 [chloroplast] + 0.00139477 prot_P61839 [chloroplast] + 0.00161446 prot_P62095 [chloroplast] + 0.00152104 prot_P62100 [chloroplast] + 0.00138054 prot_P62109 [chloroplast] + 0.00172321 prot_P62113 [chloroplast] -> O2, oxygen [chloroplast] + 4 H+, proton [thylakoidLumen] + 2 Plastoquinol-9 [chloroplast]
   Genes: ATTanz_1_CG10500 and ATTanz_1_CG11350 and ATTanz_1_CG11360 and ATTanz_1_CG12230 and ATTanz_1_1G15490 and ATTanz_1_1G42390 and ATTanz_1_1G59910 and ATTanz_1_1G70640 and ATTanz_1_2G14190 and ATTanz_1_2G29960 and ATTanz_1_3G30260 and ATTanz_1_3G46540 and ATTanz_1_4G14150 and AtCg00070 and AtCg00080 and AtCg00220 and AtCg00270 and AtCg00300 and AtCg00550 and AtCg00560 and AtCg00570 and AtCg00580 and AtCg00690 and AtCg00700

2915. photosystem II (PSII_h_EXP_3562), EC 1.10.3.9
   2 H2O, water [chloroplast] + 4 H+, proton [chloroplast] + 4 Photon [chloroplast] + 2 Plastoquinone-9 [chloroplast] + 0.00847227 prot_G00024 [chloroplast] + 0.00585607 prot_G00137 [chloroplast] + 0.00852701 prot_G00232 [chloroplast] + 0.0043989 prot_G00284 [chloroplast] + 0.00411388 prot_G00503 [chloroplast] + 0.00354605 prot_G00579 [chloroplast] + 0.0105973 prot_G00800 [chloroplast] + 0.00334461 prot_G00816 [chloroplast] + 0.00747528 prot_G01199 [chloroplast] + 0.0266649 prot_G01619 [chloroplast] + 0.0033811 prot_G01664 [chloroplast] + 0.0170967 prot_G01731 [chloroplast] + 0.0118793 prot_G01761 [chloroplast] + 0.0144323 prot_P56761 [chloroplast] + 0.00342562 prot_P56779 [chloroplast] + 0.00150243 prot_P56781 [chloroplast] + 0.0025454 prot_P56782 [chloroplast] + 0.00239724 prot_P56790 [chloroplast] + 0.00163125 prot_P60129 [chloroplast] + 0.00139477 prot_P61839 [chloroplast] + 0.00161446 prot_P62095 [chloroplast] + 0.00152104 prot_P62100 [chloroplast] + 0.00138054 prot_P62109 [chloroplast] + 0.00172321 prot_P62113 [chloroplast] -> O2, oxygen [chloroplast] + 4 H+, proton [thylakoidLumen] + 2 Plastoquinol-9 [chloroplast]
   Genes: ATTanz_1_CG10500 and ATTanz_1_CG11260 and ATTanz_1_CG11450 and ATTanz_1_CG12230 and ATTanz_1_1G15490 and ATTanz_1_1G42390 and ATTanz_1_1G59910 and ATTanz_1_1G70640 and ATTanz_1_2G14190 and ATTanz_1_2G29960 and ATTanz_1_3G30260 and ATTanz_1_3G46540 and ATTanz_1_4G14150 and AtCg00070 and AtCg00080 and AtCg00220 and AtCg00270 and AtCg00300 and AtCg00550 and AtCg00560 and AtCg00570 and AtCg00580 and AtCg00690 and AtCg00700

2916. photosystem II (PSII_h_EXP_3563), EC 1.10.3.9
   2 H2O, water [chloroplast] + 4 H+, proton [chloroplast] + 4 Photon [chloroplast] + 2 Plastoquinone-9 [chloroplast] + 0.00847227 prot_G00024 [chloroplast] + 0.00585607 prot_G00137 [chloroplast] + 0.00852701 prot_G00232 [chloroplast] + 0.0043989 prot_G00284 [chloroplast] + 0.00411388 prot_G00503 [chloroplast] + 0.00354605 prot_G00579 [chloroplast] + 0.0105973 prot_G00800 [chloroplast] + 0.00334461 prot_G00816 [chloroplast] + 0.00747528 prot_G01199 [chloroplast] + 0.0266649 prot_G01619 [chloroplast] + 0.0170967 prot_G01673 [chloroplast] + 0.0033811 prot_G01722 [chloroplast] + 0.0118793 prot_G01761 [chloroplast] + 0.0144323 prot_P56761 [chloroplast] + 0.00342562 prot_P56779 [chloroplast] + 0.00150243 prot_P56781 [chloroplast] + 0.0025454 prot_P56782 [chloroplast] + 0.00239724 prot_P56790 [chloroplast] + 0.00163125 prot_P60129 [chloroplast] + 0.00139477 prot_P61839 [chloroplast] + 0.00161446 prot_P62095 [chloroplast] + 0.00152104 prot_P62100 [chloroplast] + 0.00138054 prot_P62109 [chloroplast] + 0.00172321 prot_P62113 [chloroplast] -> O2, oxygen [chloroplast] + 4 H+, proton [thylakoidLumen] + 2 Plastoquinol-9 [chloroplast]
   Genes: ATTanz_1_CG10500 and ATTanz_1_CG11250 and ATTanz_1_CG11460 and ATTanz_1_CG12230 and ATTanz_1_1G15490 and ATTanz_1_1G42390 and ATTanz_1_1G59910 and ATTanz_1_1G70640 and ATTanz_1_2G14190 and ATTanz_1_2G29960 and ATTanz_1_3G30260 and ATTanz_1_3G46540 and ATTanz_1_4G14150 and AtCg00070 and AtCg00080 and AtCg00220 and AtCg00270 and AtCg00300 and AtCg00550 and AtCg00560 and AtCg00570 and AtCg00580 and AtCg00690 and AtCg00700

2917. photosystem II (PSII_h_EXP_3564), EC 1.10.3.9
   2 H2O, water [chloroplast] + 4 H+, proton [chloroplast] + 4 Photon [chloroplast] + 2 Plastoquinone-9 [chloroplast] + 0.00847227 prot_G00024 [chloroplast] + 0.00585607 prot_G00137 [chloroplast] + 0.00852701 prot_G00232 [chloroplast] + 0.0043989 prot_G00284 [chloroplast] + 0.00411388 prot_G00503 [chloroplast] + 0.00354605 prot_G00579 [chloroplast] + 0.0105973 prot_G00800 [chloroplast] + 0.00334461 prot_G00816 [chloroplast] + 0.00747528 prot_G01199 [chloroplast] + 0.0033811 prot_G01664 [chloroplast] + 0.0266649 prot_G01696 [chloroplast] + 0.0118793 prot_G01761 [chloroplast] + 0.0167511 prot_G01767 [chloroplast] + 0.0144323 prot_P56761 [chloroplast] + 0.00342562 prot_P56779 [chloroplast] + 0.00150243 prot_P56781 [chloroplast] + 0.0025454 prot_P56782 [chloroplast] + 0.00239724 prot_P56790 [chloroplast] + 0.00163125 prot_P60129 [chloroplast] + 0.00139477 prot_P61839 [chloroplast] + 0.00161446 prot_P62095 [chloroplast] + 0.00152104 prot_P62100 [chloroplast] + 0.00138054 prot_P62109 [chloroplast] + 0.00172321 prot_P62113 [chloroplast] -> O2, oxygen [chloroplast] + 4 H+, proton [thylakoidLumen] + 2 Plastoquinol-9 [chloroplast]
   Genes: ATTanz_1_CG10590 and ATTanz_1_CG11260 and ATTanz_1_CG11350 and ATTanz_1_CG12230 and ATTanz_1_1G15490 and ATTanz_1_1G42390 and ATTanz_1_1G59910 and ATTanz_1_1G70640 and ATTanz_1_2G14190 and ATTanz_1_2G29960 and ATTanz_1_3G30260 and ATTanz_1_3G46540 and ATTanz_1_4G14150 and AtCg00070 and AtCg00080 and AtCg00220 and AtCg00270 and AtCg00300 and AtCg00550 and AtCg00560 and AtCg00570 and AtCg00580 and AtCg00690 and AtCg00700

2918. photosystem II (PSII_h_EXP_3565), EC 1.10.3.9
   2 H2O, water [chloroplast] + 4 H+, proton [chloroplast] + 4 Photon [chloroplast] + 2 Plastoquinone-9 [chloroplast] + 0.00847227 prot_G00024 [chloroplast] + 0.00585607 prot_G00137 [chloroplast] + 0.00852701 prot_G00232 [chloroplast] + 0.0043989 prot_G00284 [chloroplast] + 0.00411388 prot_G00503 [chloroplast] + 0.00354605 prot_G00579 [chloroplast] + 0.0105973 prot_G00800 [chloroplast] + 0.00334461 prot_G00816 [chloroplast] + 0.00747528 prot_G01199 [chloroplast] + 0.0170967 prot_G01673 [chloroplast] + 0.0266649 prot_G01696 [chloroplast] + 0.0118793 prot_G01761 [chloroplast] + 0.0033811 prot_G01765 [chloroplast] + 0.0144323 prot_P56761 [chloroplast] + 0.00342562 prot_P56779 [chloroplast] + 0.00150243 prot_P56781 [chloroplast] + 0.0025454 prot_P56782 [chloroplast] + 0.00239724 prot_P56790 [chloroplast] + 0.00163125 prot_P60129 [chloroplast] + 0.00139477 prot_P61839 [chloroplast] + 0.00161446 prot_P62095 [chloroplast] + 0.00152104 prot_P62100 [chloroplast] + 0.00138054 prot_P62109 [chloroplast] + 0.00172321 prot_P62113 [chloroplast] -> O2, oxygen [chloroplast] + 4 H+, proton [thylakoidLumen] + 2 Plastoquinol-9 [chloroplast]
   Genes: ATTanz_1_CG10590 and ATTanz_1_CG11250 and ATTanz_1_CG11360 and ATTanz_1_CG12230 and ATTanz_1_1G15490 and ATTanz_1_1G42390 and ATTanz_1_1G59910 and ATTanz_1_1G70640 and ATTanz_1_2G14190 and ATTanz_1_2G29960 and ATTanz_1_3G30260 and ATTanz_1_3G46540 and ATTanz_1_4G14150 and AtCg00070 and AtCg00080 and AtCg00220 and AtCg00270 and AtCg00300 and AtCg00550 and AtCg00560 and AtCg00570 and AtCg00580 and AtCg00690 and AtCg00700

2919. photosystem II (PSII_h_EXP_3566), EC 1.10.3.9
   2 H2O, water [chloroplast] + 4 H+, proton [chloroplast] + 4 Photon [chloroplast] + 2 Plastoquinone-9 [chloroplast] + 0.00847227 prot_G00024 [chloroplast] + 0.00585607 prot_G00137 [chloroplast] + 0.00852701 prot_G00232 [chloroplast] + 0.0043989 prot_G00284 [chloroplast] + 0.00411388 prot_G00503 [chloroplast] + 0.00354605 prot_G00579 [chloroplast] + 0.0105973 prot_G00800 [chloroplast] + 0.00334461 prot_G00816 [chloroplast] + 0.00747528 prot_G01199 [chloroplast] + 0.0266649 prot_G01696 [chloroplast] + 0.0170967 prot_G01731 [chloroplast] + 0.0033811 prot_G01740 [chloroplast] + 0.0118793 prot_G01761 [chloroplast] + 0.0144323 prot_P56761 [chloroplast] + 0.00342562 prot_P56779 [chloroplast] + 0.00150243 prot_P56781 [chloroplast] + 0.0025454 prot_P56782 [chloroplast] + 0.00239724 prot_P56790 [chloroplast] + 0.00163125 prot_P60129 [chloroplast] + 0.00139477 prot_P61839 [chloroplast] + 0.00161446 prot_P62095 [chloroplast] + 0.00152104 prot_P62100 [chloroplast] + 0.00138054 prot_P62109 [chloroplast] + 0.00172321 prot_P62113 [chloroplast] -> O2, oxygen [chloroplast] + 4 H+, proton [thylakoidLumen] + 2 Plastoquinol-9 [chloroplast]
   Genes: ATTanz_1_CG10590 and ATTanz_1_CG11160 and ATTanz_1_CG11450 and ATTanz_1_CG12230 and ATTanz_1_1G15490 and ATTanz_1_1G42390 and ATTanz_1_1G59910 and ATTanz_1_1G70640 and ATTanz_1_2G14190 and ATTanz_1_2G29960 and ATTanz_1_3G30260 and ATTanz_1_3G46540 and ATTanz_1_4G14150 and AtCg00070 and AtCg00080 and AtCg00220 and AtCg00270 and AtCg00300 and AtCg00550 and AtCg00560 and AtCg00570 and AtCg00580 and AtCg00690 and AtCg00700

2920. photosystem II (PSII_h_EXP_3567), EC 1.10.3.9
   2 H2O, water [chloroplast] + 4 H+, proton [chloroplast] + 4 Photon [chloroplast] + 2 Plastoquinone-9 [chloroplast] + 0.00847227 prot_G00024 [chloroplast] + 0.00585607 prot_G00137 [chloroplast] + 0.00852701 prot_G00232 [chloroplast] + 0.0043989 prot_G00284 [chloroplast] + 0.00411388 prot_G00503 [chloroplast] + 0.00354605 prot_G00579 [chloroplast] + 0.0105973 prot_G00800 [chloroplast] + 0.00334461 prot_G00816 [chloroplast] + 0.00747528 prot_G01199 [chloroplast] + 0.0266649 prot_G01696 [chloroplast] + 0.0170967 prot_G01717 [chloroplast] + 0.0033811 prot_G01722 [chloroplast] + 0.0118793 prot_G01761 [chloroplast] + 0.0144323 prot_P56761 [chloroplast] + 0.00342562 prot_P56779 [chloroplast] + 0.00150243 prot_P56781 [chloroplast] + 0.0025454 prot_P56782 [chloroplast] + 0.00239724 prot_P56790 [chloroplast] + 0.00163125 prot_P60129 [chloroplast] + 0.00139477 prot_P61839 [chloroplast] + 0.00161446 prot_P62095 [chloroplast] + 0.00152104 prot_P62100 [chloroplast] + 0.00138054 prot_P62109 [chloroplast] + 0.00172321 prot_P62113 [chloroplast] -> O2, oxygen [chloroplast] + 4 H+, proton [thylakoidLumen] + 2 Plastoquinol-9 [chloroplast]
   Genes: ATTanz_1_CG10590 and ATTanz_1_CG11150 and ATTanz_1_CG11460 and ATTanz_1_CG12230 and ATTanz_1_1G15490 and ATTanz_1_1G42390 and ATTanz_1_1G59910 and ATTanz_1_1G70640 and ATTanz_1_2G14190 and ATTanz_1_2G29960 and ATTanz_1_3G30260 and ATTanz_1_3G46540 and ATTanz_1_4G14150 and AtCg00070 and AtCg00080 and AtCg00220 and AtCg00270 and AtCg00300 and AtCg00550 and AtCg00560 and AtCg00570 and AtCg00580 and AtCg00690 and AtCg00700

2921. photosystem II (PSII_h_EXP_3568), EC 1.10.3.9
   2 H2O, water [chloroplast] + 4 H+, proton [chloroplast] + 4 Photon [chloroplast] + 2 Plastoquinone-9 [chloroplast] + 0.00847227 prot_G00024 [chloroplast] + 0.00585607 prot_G00137 [chloroplast] + 0.00852701 prot_G00232 [chloroplast] + 0.0043989 prot_G00284 [chloroplast] + 0.00411388 prot_G00503 [chloroplast] + 0.00354605 prot_G00579 [chloroplast] + 0.0105973 prot_G00800 [chloroplast] + 0.00334461 prot_G00816 [chloroplast] + 0.00747528 prot_G01199 [chloroplast] + 0.0170967 prot_G01601 [chloroplast] + 0.0033811 prot_G01684 [chloroplast] + 0.0266649 prot_G01696 [chloroplast] + 0.0118793 prot_G01761 [chloroplast] + 0.0144323 prot_P56761 [chloroplast] + 0.00342562 prot_P56779 [chloroplast] + 0.00150243 prot_P56781 [chloroplast] + 0.0025454 prot_P56782 [chloroplast] + 0.00239724 prot_P56790 [chloroplast] + 0.00163125 prot_P60129 [chloroplast] + 0.00139477 prot_P61839 [chloroplast] + 0.00161446 prot_P62095 [chloroplast] + 0.00152104 prot_P62100 [chloroplast] + 0.00138054 prot_P62109 [chloroplast] + 0.00172321 prot_P62113 [chloroplast] -> O2, oxygen [chloroplast] + 4 H+, proton [thylakoidLumen] + 2 Plastoquinol-9 [chloroplast]
   Genes: ATTanz_1_CG10590 and ATTanz_1_CG11030 and ATTanz_1_CG11570 and ATTanz_1_CG12230 and ATTanz_1_1G15490 and ATTanz_1_1G42390 and ATTanz_1_1G59910 and ATTanz_1_1G70640 and ATTanz_1_2G14190 and ATTanz_1_2G29960 and ATTanz_1_3G30260 and ATTanz_1_3G46540 and ATTanz_1_4G14150 and AtCg00070 and AtCg00080 and AtCg00220 and AtCg00270 and AtCg00300 and AtCg00550 and AtCg00560 and AtCg00570 and AtCg00580 and AtCg00690 and AtCg00700

2922. photosystem II (PSII_h_EXP_3569), EC 1.10.3.9
   2 H2O, water [chloroplast] + 4 H+, proton [chloroplast] + 4 Photon [chloroplast] + 2 Plastoquinone-9 [chloroplast] + 0.00847227 prot_G00024 [chloroplast] + 0.00585607 prot_G00137 [chloroplast] + 0.00852701 prot_G00232 [chloroplast] + 0.0043989 prot_G00284 [chloroplast] + 0.00411388 prot_G00503 [chloroplast] + 0.00354605 prot_G00579 [chloroplast] + 0.0105973 prot_G00800 [chloroplast] + 0.00334461 prot_G00816 [chloroplast] + 0.00747528 prot_G01199 [chloroplast] + 0.0033811 prot_G01664 [chloroplast] + 0.0266649 prot_G01698 [chloroplast] + 0.0118793 prot_G01761 [chloroplast] + 0.0167511 prot_G01767 [chloroplast] + 0.0144323 prot_P56761 [chloroplast] + 0.00342562 prot_P56779 [chloroplast] + 0.00150243 prot_P56781 [chloroplast] + 0.0025454 prot_P56782 [chloroplast] + 0.00239724 prot_P56790 [chloroplast] + 0.00163125 prot_P60129 [chloroplast] + 0.00139477 prot_P61839 [chloroplast] + 0.00161446 prot_P62095 [chloroplast] + 0.00152104 prot_P62100 [chloroplast] + 0.00138054 prot_P62109 [chloroplast] + 0.00172321 prot_P62113 [chloroplast] -> O2, oxygen [chloroplast] + 4 H+, proton [thylakoidLumen] + 2 Plastoquinol-9 [chloroplast]
   Genes: ATTanz_1_CG10540 and ATTanz_1_CG11260 and ATTanz_1_CG11350 and ATTanz_1_CG12230 and ATTanz_1_1G15490 and ATTanz_1_1G42390 and ATTanz_1_1G59910 and ATTanz_1_1G70640 and ATTanz_1_2G14190 and ATTanz_1_2G29960 and ATTanz_1_3G30260 and ATTanz_1_3G46540 and ATTanz_1_4G14150 and AtCg00070 and AtCg00080 and AtCg00220 and AtCg00270 and AtCg00300 and AtCg00550 and AtCg00560 and AtCg00570 and AtCg00580 and AtCg00690 and AtCg00700

2923. photosystem II (PSII_h_EXP_357), EC 1.10.3.9
   2 H2O, water [chloroplast] + 4 H+, proton [chloroplast] + 4 Photon [chloroplast] + 2 Plastoquinone-9 [chloroplast] + 0.00847227 prot_G00024 [chloroplast] + 0.00585607 prot_G00137 [chloroplast] + 0.00852701 prot_G00232 [chloroplast] + 0.0043989 prot_G00284 [chloroplast] + 0.00411388 prot_G00503 [chloroplast] + 0.00354605 prot_G00579 [chloroplast] + 0.00334461 prot_G00816 [chloroplast] + 0.00721216 prot_G01079 [chloroplast] + 0.0106338 prot_G01365 [chloroplast] + 0.0106965 prot_G01588 [chloroplast] + 0.0170967 prot_G01601 [chloroplast] + 0.0266649 prot_G01696 [chloroplast] + 0.0033811 prot_G01722 [chloroplast] + 0.0144323 prot_P56761 [chloroplast] + 0.00342562 prot_P56779 [chloroplast] + 0.00150243 prot_P56781 [chloroplast] + 0.0025454 prot_P56782 [chloroplast] + 0.00239724 prot_P56790 [chloroplast] + 0.00163125 prot_P60129 [chloroplast] + 0.00139477 prot_P61839 [chloroplast] + 0.00161446 prot_P62095 [chloroplast] + 0.00152104 prot_P62100 [chloroplast] + 0.00138054 prot_P62109 [chloroplast] + 0.00172321 prot_P62113 [chloroplast] -> O2, oxygen [chloroplast] + 4 H+, proton [thylakoidLumen] + 2 Plastoquinol-9 [chloroplast]
   Genes: ATTanz_1_CG10360 and ATTanz_1_CG10590 and ATTanz_1_CG11030 and ATTanz_1_CG11460 and ATTanz_1_1G15490 and ATTanz_1_1G42390 and ATTanz_1_1G59910 and ATTanz_1_1G70640 and ATTanz_1_2G14190 and ATTanz_1_2G29960 and ATTanz_1_3G30260 and ATTanz_1_4G28350 and ATTanz_1_5G66040 and AtCg00070 and AtCg00080 and AtCg00220 and AtCg00270 and AtCg00300 and AtCg00550 and AtCg00560 and AtCg00570 and AtCg00580 and AtCg00690 and AtCg00700

2924. photosystem II (PSII_h_EXP_3570), EC 1.10.3.9
   2 H2O, water [chloroplast] + 4 H+, proton [chloroplast] + 4 Photon [chloroplast] + 2 Plastoquinone-9 [chloroplast] + 0.00847227 prot_G00024 [chloroplast] + 0.00585607 prot_G00137 [chloroplast] + 0.00852701 prot_G00232 [chloroplast] + 0.0043989 prot_G00284 [chloroplast] + 0.00411388 prot_G00503 [chloroplast] + 0.00354605 prot_G00579 [chloroplast] + 0.0105973 prot_G00800 [chloroplast] + 0.00334461 prot_G00816 [chloroplast] + 0.00747528 prot_G01199 [chloroplast] + 0.0170967 prot_G01673 [chloroplast] + 0.0266649 prot_G01698 [chloroplast] + 0.0118793 prot_G01761 [chloroplast] + 0.0033811 prot_G01765 [chloroplast] + 0.0144323 prot_P56761 [chloroplast] + 0.00342562 prot_P56779 [chloroplast] + 0.00150243 prot_P56781 [chloroplast] + 0.0025454 prot_P56782 [chloroplast] + 0.00239724 prot_P56790 [chloroplast] + 0.00163125 prot_P60129 [chloroplast] + 0.00139477 prot_P61839 [chloroplast] + 0.00161446 prot_P62095 [chloroplast] + 0.00152104 prot_P62100 [chloroplast] + 0.00138054 prot_P62109 [chloroplast] + 0.00172321 prot_P62113 [chloroplast] -> O2, oxygen [chloroplast] + 4 H+, proton [thylakoidLumen] + 2 Plastoquinol-9 [chloroplast]
   Genes: ATTanz_1_CG10540 and ATTanz_1_CG11250 and ATTanz_1_CG11360 and ATTanz_1_CG12230 and ATTanz_1_1G15490 and ATTanz_1_1G42390 and ATTanz_1_1G59910 and ATTanz_1_1G70640 and ATTanz_1_2G14190 and ATTanz_1_2G29960 and ATTanz_1_3G30260 and ATTanz_1_3G46540 and ATTanz_1_4G14150 and AtCg00070 and AtCg00080 and AtCg00220 and AtCg00270 and AtCg00300 and AtCg00550 and AtCg00560 and AtCg00570 and AtCg00580 and AtCg00690 and AtCg00700

2925. photosystem II (PSII_h_EXP_3571), EC 1.10.3.9
   2 H2O, water [chloroplast] + 4 H+, proton [chloroplast] + 4 Photon [chloroplast] + 2 Plastoquinone-9 [chloroplast] + 0.00847227 prot_G00024 [chloroplast] + 0.00585607 prot_G00137 [chloroplast] + 0.00852701 prot_G00232 [chloroplast] + 0.0043989 prot_G00284 [chloroplast] + 0.00411388 prot_G00503 [chloroplast] + 0.00354605 prot_G00579 [chloroplast] + 0.0105973 prot_G00800 [chloroplast] + 0.00334461 prot_G00816 [chloroplast] + 0.00747528 prot_G01199 [chloroplast] + 0.0266649 prot_G01698 [chloroplast] + 0.0170967 prot_G01731 [chloroplast] + 0.0033811 prot_G01740 [chloroplast] + 0.0118793 prot_G01761 [chloroplast] + 0.0144323 prot_P56761 [chloroplast] + 0.00342562 prot_P56779 [chloroplast] + 0.00150243 prot_P56781 [chloroplast] + 0.0025454 prot_P56782 [chloroplast] + 0.00239724 prot_P56790 [chloroplast] + 0.00163125 prot_P60129 [chloroplast] + 0.00139477 prot_P61839 [chloroplast] + 0.00161446 prot_P62095 [chloroplast] + 0.00152104 prot_P62100 [chloroplast] + 0.00138054 prot_P62109 [chloroplast] + 0.00172321 prot_P62113 [chloroplast] -> O2, oxygen [chloroplast] + 4 H+, proton [thylakoidLumen] + 2 Plastoquinol-9 [chloroplast]
   Genes: ATTanz_1_CG10540 and ATTanz_1_CG11160 and ATTanz_1_CG11450 and ATTanz_1_CG12230 and ATTanz_1_1G15490 and ATTanz_1_1G42390 and ATTanz_1_1G59910 and ATTanz_1_1G70640 and ATTanz_1_2G14190 and ATTanz_1_2G29960 and ATTanz_1_3G30260 and ATTanz_1_3G46540 and ATTanz_1_4G14150 and AtCg00070 and AtCg00080 and AtCg00220 and AtCg00270 and AtCg00300 and AtCg00550 and AtCg00560 and AtCg00570 and AtCg00580 and AtCg00690 and AtCg00700

2926. photosystem II (PSII_h_EXP_3572), EC 1.10.3.9
   2 H2O, water [chloroplast] + 4 H+, proton [chloroplast] + 4 Photon [chloroplast] + 2 Plastoquinone-9 [chloroplast] + 0.00847227 prot_G00024 [chloroplast] + 0.00585607 prot_G00137 [chloroplast] + 0.00852701 prot_G00232 [chloroplast] + 0.0043989 prot_G00284 [chloroplast] + 0.00411388 prot_G00503 [chloroplast] + 0.00354605 prot_G00579 [chloroplast] + 0.0105973 prot_G00800 [chloroplast] + 0.00334461 prot_G00816 [chloroplast] + 0.00747528 prot_G01199 [chloroplast] + 0.0266649 prot_G01698 [chloroplast] + 0.0170967 prot_G01717 [chloroplast] + 0.0033811 prot_G01722 [chloroplast] + 0.0118793 prot_G01761 [chloroplast] + 0.0144323 prot_P56761 [chloroplast] + 0.00342562 prot_P56779 [chloroplast] + 0.00150243 prot_P56781 [chloroplast] + 0.0025454 prot_P56782 [chloroplast] + 0.00239724 prot_P56790 [chloroplast] + 0.00163125 prot_P60129 [chloroplast] + 0.00139477 prot_P61839 [chloroplast] + 0.00161446 prot_P62095 [chloroplast] + 0.00152104 prot_P62100 [chloroplast] + 0.00138054 prot_P62109 [chloroplast] + 0.00172321 prot_P62113 [chloroplast] -> O2, oxygen [chloroplast] + 4 H+, proton [thylakoidLumen] + 2 Plastoquinol-9 [chloroplast]
   Genes: ATTanz_1_CG10540 and ATTanz_1_CG11150 and ATTanz_1_CG11460 and ATTanz_1_CG12230 and ATTanz_1_1G15490 and ATTanz_1_1G42390 and ATTanz_1_1G59910 and ATTanz_1_1G70640 and ATTanz_1_2G14190 and ATTanz_1_2G29960 and ATTanz_1_3G30260 and ATTanz_1_3G46540 and ATTanz_1_4G14150 and AtCg00070 and AtCg00080 and AtCg00220 and AtCg00270 and AtCg00300 and AtCg00550 and AtCg00560 and AtCg00570 and AtCg00580 and AtCg00690 and AtCg00700

2927. photosystem II (PSII_h_EXP_3573), EC 1.10.3.9
   2 H2O, water [chloroplast] + 4 H+, proton [chloroplast] + 4 Photon [chloroplast] + 2 Plastoquinone-9 [chloroplast] + 0.00847227 prot_G00024 [chloroplast] + 0.00585607 prot_G00137 [chloroplast] + 0.00852701 prot_G00232 [chloroplast] + 0.0043989 prot_G00284 [chloroplast] + 0.00411388 prot_G00503 [chloroplast] + 0.00354605 prot_G00579 [chloroplast] + 0.0105973 prot_G00800 [chloroplast] + 0.00334461 prot_G00816 [chloroplast] + 0.00747528 prot_G01199 [chloroplast] + 0.0033811 prot_G01684 [chloroplast] + 0.0170967 prot_G01717 [chloroplast] + 0.0118793 prot_G01761 [chloroplast] + 0.014829 prot_G01779 [chloroplast] + 0.0144323 prot_P56761 [chloroplast] + 0.00342562 prot_P56779 [chloroplast] + 0.00150243 prot_P56781 [chloroplast] + 0.0025454 prot_P56782 [chloroplast] + 0.00239724 prot_P56790 [chloroplast] + 0.00163125 prot_P60129 [chloroplast] + 0.00139477 prot_P61839 [chloroplast] + 0.00161446 prot_P62095 [chloroplast] + 0.00152104 prot_P62100 [chloroplast] + 0.00138054 prot_P62109 [chloroplast] + 0.00172321 prot_P62113 [chloroplast] -> O2, oxygen [chloroplast] + 4 H+, proton [thylakoidLumen] + 2 Plastoquinol-9 [chloroplast]
   Genes: ATTanz_1_CG10430 and ATTanz_1_CG11150 and ATTanz_1_CG11570 and ATTanz_1_CG12230 and ATTanz_1_1G15490 and ATTanz_1_1G42390 and ATTanz_1_1G59910 and ATTanz_1_1G70640 and ATTanz_1_2G14190 and ATTanz_1_2G29960 and ATTanz_1_3G30260 and ATTanz_1_3G46540 and ATTanz_1_4G14150 and AtCg00070 and AtCg00080 and AtCg00220 and AtCg00270 and AtCg00300 and AtCg00550 and AtCg00560 and AtCg00570 and AtCg00580 and AtCg00690 and AtCg00700

2928. photosystem II (PSII_h_EXP_3574), EC 1.10.3.9
   2 H2O, water [chloroplast] + 4 H+, proton [chloroplast] + 4 Photon [chloroplast] + 2 Plastoquinone-9 [chloroplast] + 0.00847227 prot_G00024 [chloroplast] + 0.00585607 prot_G00137 [chloroplast] + 0.00852701 prot_G00232 [chloroplast] + 0.0043989 prot_G00284 [chloroplast] + 0.00411388 prot_G00503 [chloroplast] + 0.00354605 prot_G00579 [chloroplast] + 0.0105973 prot_G00800 [chloroplast] + 0.00334461 prot_G00816 [chloroplast] + 0.00747528 prot_G01199 [chloroplast] + 0.0170967 prot_G01601 [chloroplast] + 0.0033811 prot_G01684 [chloroplast] + 0.0266649 prot_G01698 [chloroplast] + 0.0118793 prot_G01761 [chloroplast] + 0.0144323 prot_P56761 [chloroplast] + 0.00342562 prot_P56779 [chloroplast] + 0.00150243 prot_P56781 [chloroplast] + 0.0025454 prot_P56782 [chloroplast] + 0.00239724 prot_P56790 [chloroplast] + 0.00163125 prot_P60129 [chloroplast] + 0.00139477 prot_P61839 [chloroplast] + 0.00161446 prot_P62095 [chloroplast] + 0.00152104 prot_P62100 [chloroplast] + 0.00138054 prot_P62109 [chloroplast] + 0.00172321 prot_P62113 [chloroplast] -> O2, oxygen [chloroplast] + 4 H+, proton [thylakoidLumen] + 2 Plastoquinol-9 [chloroplast]
   Genes: ATTanz_1_CG10540 and ATTanz_1_CG11030 and ATTanz_1_CG11570 and ATTanz_1_CG12230 and ATTanz_1_1G15490 and ATTanz_1_1G42390 and ATTanz_1_1G59910 and ATTanz_1_1G70640 and ATTanz_1_2G14190 and ATTanz_1_2G29960 and ATTanz_1_3G30260 and ATTanz_1_3G46540 and ATTanz_1_4G14150 and AtCg00070 and AtCg00080 and AtCg00220 and AtCg00270 and AtCg00300 and AtCg00550 and AtCg00560 and AtCg00570 and AtCg00580 and AtCg00690 and AtCg00700

2929. photosystem II (PSII_h_EXP_3575), EC 1.10.3.9
   2 H2O, water [chloroplast] + 4 H+, proton [chloroplast] + 4 Photon [chloroplast] + 2 Plastoquinone-9 [chloroplast] + 0.00847227 prot_G00024 [chloroplast] + 0.00585607 prot_G00137 [chloroplast] + 0.00852701 prot_G00232 [chloroplast] + 0.0043989 prot_G00284 [chloroplast] + 0.00411388 prot_G00503 [chloroplast] + 0.00354605 prot_G00579 [chloroplast] + 0.0105973 prot_G00800 [chloroplast] + 0.00334461 prot_G00816 [chloroplast] + 0.00747528 prot_G01199 [chloroplast] + 0.0118793 prot_G01761 [chloroplast] + 0.0033811 prot_G01765 [chloroplast] + 0.0167511 prot_G01767 [chloroplast] + 0.014829 prot_G01779 [chloroplast] + 0.0144323 prot_P56761 [chloroplast] + 0.00342562 prot_P56779 [chloroplast] + 0.00150243 prot_P56781 [chloroplast] + 0.0025454 prot_P56782 [chloroplast] + 0.00239724 prot_P56790 [chloroplast] + 0.00163125 prot_P60129 [chloroplast] + 0.00139477 prot_P61839 [chloroplast] + 0.00161446 prot_P62095 [chloroplast] + 0.00152104 prot_P62100 [chloroplast] + 0.00138054 prot_P62109 [chloroplast] + 0.00172321 prot_P62113 [chloroplast] -> O2, oxygen [chloroplast] + 4 H+, proton [thylakoidLumen] + 2 Plastoquinol-9 [chloroplast]
   Genes: ATTanz_1_CG10430 and ATTanz_1_CG11350 and ATTanz_1_CG11360 and ATTanz_1_CG12230 and ATTanz_1_1G15490 and ATTanz_1_1G42390 and ATTanz_1_1G59910 and ATTanz_1_1G70640 and ATTanz_1_2G14190 and ATTanz_1_2G29960 and ATTanz_1_3G30260 and ATTanz_1_3G46540 and ATTanz_1_4G14150 and AtCg00070 and AtCg00080 and AtCg00220 and AtCg00270 and AtCg00300 and AtCg00550 and AtCg00560 and AtCg00570 and AtCg00580 and AtCg00690 and AtCg00700

2930. photosystem II (PSII_h_EXP_3576), EC 1.10.3.9
   2 H2O, water [chloroplast] + 4 H+, proton [chloroplast] + 4 Photon [chloroplast] + 2 Plastoquinone-9 [chloroplast] + 0.00847227 prot_G00024 [chloroplast] + 0.00585607 prot_G00137 [chloroplast] + 0.00852701 prot_G00232 [chloroplast] + 0.0043989 prot_G00284 [chloroplast] + 0.00411388 prot_G00503 [chloroplast] + 0.00354605 prot_G00579 [chloroplast] + 0.0105973 prot_G00800 [chloroplast] + 0.00334461 prot_G00816 [chloroplast] + 0.00747528 prot_G01199 [chloroplast] + 0.0033811 prot_G01664 [chloroplast] + 0.0170967 prot_G01731 [chloroplast] + 0.0118793 prot_G01761 [chloroplast] + 0.014829 prot_G01779 [chloroplast] + 0.0144323 prot_P56761 [chloroplast] + 0.00342562 prot_P56779 [chloroplast] + 0.00150243 prot_P56781 [chloroplast] + 0.0025454 prot_P56782 [chloroplast] + 0.00239724 prot_P56790 [chloroplast] + 0.00163125 prot_P60129 [chloroplast] + 0.00139477 prot_P61839 [chloroplast] + 0.00161446 prot_P62095 [chloroplast] + 0.00152104 prot_P62100 [chloroplast] + 0.00138054 prot_P62109 [chloroplast] + 0.00172321 prot_P62113 [chloroplast] -> O2, oxygen [chloroplast] + 4 H+, proton [thylakoidLumen] + 2 Plastoquinol-9 [chloroplast]
   Genes: ATTanz_1_CG10430 and ATTanz_1_CG11260 and ATTanz_1_CG11450 and ATTanz_1_CG12230 and ATTanz_1_1G15490 and ATTanz_1_1G42390 and ATTanz_1_1G59910 and ATTanz_1_1G70640 and ATTanz_1_2G14190 and ATTanz_1_2G29960 and ATTanz_1_3G30260 and ATTanz_1_3G46540 and ATTanz_1_4G14150 and AtCg00070 and AtCg00080 and AtCg00220 and AtCg00270 and AtCg00300 and AtCg00550 and AtCg00560 and AtCg00570 and AtCg00580 and AtCg00690 and AtCg00700

2931. photosystem II (PSII_h_EXP_3577), EC 1.10.3.9
   2 H2O, water [chloroplast] + 4 H+, proton [chloroplast] + 4 Photon [chloroplast] + 2 Plastoquinone-9 [chloroplast] + 0.00847227 prot_G00024 [chloroplast] + 0.00585607 prot_G00137 [chloroplast] + 0.00852701 prot_G00232 [chloroplast] + 0.0043989 prot_G00284 [chloroplast] + 0.00411388 prot_G00503 [chloroplast] + 0.00354605 prot_G00579 [chloroplast] + 0.0105973 prot_G00800 [chloroplast] + 0.00334461 prot_G00816 [chloroplast] + 0.00747528 prot_G01199 [chloroplast] + 0.0170967 prot_G01673 [chloroplast] + 0.0033811 prot_G01722 [chloroplast] + 0.0118793 prot_G01761 [chloroplast] + 0.014829 prot_G01779 [chloroplast] + 0.0144323 prot_P56761 [chloroplast] + 0.00342562 prot_P56779 [chloroplast] + 0.00150243 prot_P56781 [chloroplast] + 0.0025454 prot_P56782 [chloroplast] + 0.00239724 prot_P56790 [chloroplast] + 0.00163125 prot_P60129 [chloroplast] + 0.00139477 prot_P61839 [chloroplast] + 0.00161446 prot_P62095 [chloroplast] + 0.00152104 prot_P62100 [chloroplast] + 0.00138054 prot_P62109 [chloroplast] + 0.00172321 prot_P62113 [chloroplast] -> O2, oxygen [chloroplast] + 4 H+, proton [thylakoidLumen] + 2 Plastoquinol-9 [chloroplast]
   Genes: ATTanz_1_CG10430 and ATTanz_1_CG11250 and ATTanz_1_CG11460 and ATTanz_1_CG12230 and ATTanz_1_1G15490 and ATTanz_1_1G42390 and ATTanz_1_1G59910 and ATTanz_1_1G70640 and ATTanz_1_2G14190 and ATTanz_1_2G29960 and ATTanz_1_3G30260 and ATTanz_1_3G46540 and ATTanz_1_4G14150 and AtCg00070 and AtCg00080 and AtCg00220 and AtCg00270 and AtCg00300 and AtCg00550 and AtCg00560 and AtCg00570 and AtCg00580 and AtCg00690 and AtCg00700